# Nitrogen metabolism - Brevibacterium sp. JSBI002
KEGG pathway brej00910
Organism: Brevibacterium sp. JSBI002 (Prokaryotes > Bacteria > Actinomycetota > Brevibacterium)
Genes are placed on KEGG's reference pathway by orthology. The organism may not use every step.
Only part of this genome's gene assignments is listed here.
Class: Metabolism > Energy metabolism

The biological process of the nitrogen cycle is a complex interplay among different microorganisms catalyzing different reactions, where nitrogen is found in various oxidation states ranging from +5 in nitrate to -3 in ammonia. The core nitrogen cycle involves four reduction pathways and two oxidation pathways. Nitrogen fixation is the process of reducing atmospheric molecular nitrogen to ammonia, a biologically useful reduced form incorporated into amino acids and other vital compounds. The ability of fixing atmospheric nitrogen by the nitrogenase enzyme complex is present in restricted prokaryotes (diazotrophs). The other reduction pathways are assimilatory nitrate reduction and dissimilatory nitrate reduction both for conversion to ammonia, and denitrification. Denitrification is a respiration in which nitrate or nitrite is reduced as a terminal electron acceptor under low oxygen or anoxic conditions, producing gaseous nitrogen compounds (N2, NO and N2O) to the atmosphere. The two oxidation pathways are nitrification and anaerobic ammonium oxidation (anammox). Nitrification is the oxidation of ammonia (NH3) with oxygen into nitrite followed by the oxidation of nitrite into nitrate. The first step is performed by ammonia-oxidizing microorganisms (e.g., Nitrosomonas and Nitrosococcus) and the second step by nitrite-oxidizing microorganisms (e.g., Nitrobacter). Anammox is a biochemical process of oxidizing ammonium (NH4+) into dinitrogen gas (N2) using nitrite as an electron acceptor. It occurs in the anammoxosome, a membrane bound compartment inside the cytoplasm, of anammox bacteria (e.g., Planctomycetes).

## Reactions
Ammonia => L-Glutamine. ATP + L-Glutamate + Ammonia <=> ADP + Orthophosphate + L-Glutamine (R00253, EC 6.3.1.2). Catalysed by glutamine synthetase: LJ362_02950, glnA (LJ362_08150).
L-Glutamate <=> Ammonia. L-Glutamate + NAD+ + H2O <=> 2-Oxoglutarate + Ammonia + NADH + H+ (R00243, EC 1.4.1.2). Catalysed by glutamate dehydrogenase: LJ362_06110.
L-Glutamate <=> Ammonia. L-Glutamate + NADP+ + H2O <=> 2-Oxoglutarate + Ammonia + NADPH + H+ (R00248, EC 1.4.1.13, 1.4.1.4). Catalysed by glutamate dehydrogenase (NADP+): gdhA (LJ362_05090); glutamate synthase (NADPH) large chain: gltB (LJ362_08965).
L-Glutamine => L-Glutamate. 2 L-Glutamate + NADP+ <=> L-Glutamine + 2-Oxoglutarate + NADPH + H+ (R00114, EC 1.4.1.13). Catalysed by glutamate synthase (NADPH) large chain: gltB.
CO2 => HCO3-. HCO3- + H+ <=> CO2 + H2O (R10092, EC 4.2.1.1). Catalysed by carbonic anhydrase: LJ362_06210.
